One subsystem of modelPP_Insulin (edkerk/pcSecYeastSpecies), a genome-scale metabolic model of Komagataella phaffii GS115: 6211 reactions and 186 genes (part 8 of 32).
The model file names no subsystems; reactions are grouped by the subsystem or pathway that their identifiers have in BiGG, VMH, KEGG or MetaCyc, so a group may be only a fragment of its pathway.

reaction | equation | compartment | EC | gene rule | PMID
PAS_chr1-1_0498_OG_M1_COPII_common_ERGLA_Sec12p_Sar1p_Sec23p_Sec24p_Erv29p COPII formation | PAS_chr1-1_0498_OG_M1_COP_coated [endoplasmic reticulum] => PAS_chr1-1_0498_OG_M1_COP_coated [cytoplasm] | several | - | - | -
PAS_chr1-1_0498_OG_M1_COPII_common_ERGLA_Ypt1p_Uso1p_bug1p_Bet3p_Bet5p_Trs20p_Trs23p_Trs31p_Trs33p COPII fusion | H2O [cytoplasm] + GTP [cytoplasm] + PAS_chr1-1_0498_OG_M1_COP_coated [cytoplasm] => H+ [cytoplasm] + Phosphate [cytoplasm] + GDP [cytoplasm] + PAS_chr1-1_0498_OG_M1 [Golgi] | several | - | - | -
PAS chr1-1 0498 OG M1 GOG G1 mature GLER COPI formation Arf1p Gea2p Rer1p Erd2p Cop1p Sec26p Sec27p Sec21p Ret2p Sec28p Ret3p | 2 H2O [cytoplasm] + 2 GTP [cytoplasm] + PAS_chr1-1_0498_OG_M1_GOG_G1_mature [Golgi] => 2 H+ [cytoplasm] + 2 Phosphate [cytoplasm] + 2 GDP [cytoplasm] + PAS_chr1-1_0498_OG_M1_GOG_G1_mature_COPI_G1 [cytoplasm] | several | - | - | -
PAS chr1-1 0498 OG M1 GOG G1 mature GLER COPI uncoating and fission Rer1p Ret2p Cop1p Sec27p Sec21p Bet1p | PAS_chr1-1_0498_OG_M1_GOG_G1_mature_COPI_G1 [cytoplasm] => PAS_chr1-1_0498_mature [endoplasmic reticulum] | several | - | - | -
PAS_chr1-1_0498_OG_M1_GOG_G1_mature_GLER3_final demand | PAS_chr1-1_0498_mature [endoplasmic reticulum] => PAS_chr1-1_0498_folding [endoplasmic reticulum membrane] | several | - | - | -
DEDOLPP_no_2_fwd_complex_formation | PAS_chr1-1_0498_folding [endoplasmic reticulum membrane] => DEDOLPP_no_2_fwd_complex [cytoplasm] | several | - | - | -
LPP_PP_no_1_fwd_complex_formation | PAS_chr1-1_0498_folding [endoplasmic reticulum membrane] => LPP_PP_no_1_fwd_complex [cytoplasm] | several | - | - | -
DAGPYP_PP_no_1_fwd_complex_formation | PAS_chr1-1_0498_folding [endoplasmic reticulum membrane] => DAGPYP_PP_no_1_fwd_complex [cytoplasm] | several | - | - | -
Importing PAS_chr1-3_0024 into m | PAS_chr1-3_0024_peptide [cytoplasm] => PAS_chr1-3_0024_peptide [mitochondrion] | several | - | - | -
export PAS_chr1-3_0024 subunit from m | PAS_chr1-3_0024_subunit [mitochondrion] => PAS_chr1-3_0024_subunit [cytoplasm] | several | - | - | -
export PAS_chr1-3_0024 subunit from m | PAS_chr1-3_0024_subunit [mitochondrion] => PAS_chr1-3_0024_subunit [cytoplasm] | several | - | - | -
Importing PAS_chr1-3_0052 into m | PAS_chr1-3_0052_peptide [cytoplasm] => PAS_chr1-3_0052_peptide [mitochondrion] | several | - | - | -
export PAS_chr1-3_0052 subunit from m | PAS_chr1-3_0052_subunit [mitochondrion] => PAS_chr1-3_0052_subunit [cytoplasm] | several | - | - | -
export PAS_chr1-3_0052 subunit from m | PAS_chr1-3_0052_subunit [mitochondrion] => PAS_chr1-3_0052_subunit [cytoplasm] | several | - | - | -
PAS_chr1-3_0066_Post_translation_PSTA_sec_BIP_NEFS_complex | 21 H2O [cytoplasm] + 21 ATP [cytoplasm] + PAS_chr1-3_0066_translocate_3 [cytoplasm] => 21 H+ [cytoplasm] + 21 Phosphate [cytoplasm] + 21 ADP [cytoplasm] + PAS_chr1-3_0066 [endoplasmic reticulum] | several | - | - | -
PAS_chr1-3_0066_Signal peptidase | H2O [cytoplasm] + PAS_chr1-3_0066_translocate_3 [cytoplasm] => PAS_chr1-3_0066 [endoplasmic reticulum] + PAS_chr1-3_0066_sp [endoplasmic reticulum] | several | - | - | -
PAS_chr1-3_0066_export sp to cytosol | PAS_chr1-3_0066_sp [endoplasmic reticulum] => PAS_chr1-3_0066_sp [cytoplasm] | several | - | - | -
PAS chr1-3 0066 M9 ERADM sec Sbh1p Sss1p Ssh1p Cdc48p Ubx2p Ufd1p Npl4p complex | 8 Ubiquitin_for_Transfer [cytoplasm] + PAS_chr1-3_0066_M9_misf_G5 [endoplasmic reticulum] => 8 Ubiquitin [cytoplasm] + PAS_chr1-3_0066_M9_misf_G6 [cytoplasm] | several | - | - | -
PAS chr1-3 0066 M9 ERAD sec Dsk2p Rad23p Png1p Uba1p complex | PAS_chr1-3_0066_M9_misf_G6 [cytoplasm] => 4 N-Acetyl-D-glucosamine 1-phosphate [cytoplasm] + 14 D-Mannose [endoplasmic reticulum] + PAS_chr1-3_0066_misfolding [cytoplasm] | several | - | - | -
PAS_chr1-3_0066_M8_COPII_common_ERGLA_Sec12p_Sar1p_Sec23p_Sec24p_Erv29p COPII formation | PAS_chr1-3_0066_M8_COP_coated [endoplasmic reticulum] => PAS_chr1-3_0066_M8_COP_coated [cytoplasm] | several | - | - | -
PAS_chr1-3_0066_M8_COPII_common_ERGLA_Ypt1p_Uso1p_bug1p_Bet3p_Bet5p_Trs20p_Trs23p_Trs31p_Trs33p COPII fusion | H2O [cytoplasm] + GTP [cytoplasm] + PAS_chr1-3_0066_M8_COP_coated [cytoplasm] => H+ [cytoplasm] + Phosphate [cytoplasm] + GDP [cytoplasm] + PAS_chr1-3_0066_M8 [Golgi] | several | - | - | -
PAS chr1-3 0066 M8 GNG G4 mature GLER COPI formation Arf1p Gea2p Rer1p Erd2p Cop1p Sec26p Sec27p Sec21p Ret2p Sec28p Ret3p | 2 H2O [cytoplasm] + 2 GTP [cytoplasm] + PAS_chr1-3_0066_M8_GNG_G4_mature [Golgi] => 2 H+ [cytoplasm] + 2 Phosphate [cytoplasm] + 2 GDP [cytoplasm] + PAS_chr1-3_0066_M8_GNG_G4_mature_COPI_G1 [cytoplasm] | several | - | - | -
PAS chr1-3 0066 M8 GNG G4 mature GLER COPI uncoating and fission Rer1p Ret2p Cop1p Sec27p Sec21p Bet1p | PAS_chr1-3_0066_M8_GNG_G4_mature_COPI_G1 [cytoplasm] => PAS_chr1-3_0066_mature [endoplasmic reticulum] | several | - | - | -
PAS_chr1-3_0066_M8_GNG_G4_mature_GLER3_final demand | PAS_chr1-3_0066_mature [endoplasmic reticulum] => PAS_chr1-3_0066_folding [endoplasmic reticulum membrane] | several | - | - | -
Importing PAS_chr1-3_0070 into m | PAS_chr1-3_0070_peptide [cytoplasm] => PAS_chr1-3_0070_peptide [mitochondrion] | several | - | - | -
export PAS_chr1-3_0070 subunit from m | PAS_chr1-3_0070_subunit [mitochondrion] => PAS_chr1-3_0070_subunit [cytoplasm] | several | - | - | -
export PAS_chr1-3_0070 subunit from m | PAS_chr1-3_0070_subunit [mitochondrion] => PAS_chr1-3_0070_subunit [cytoplasm] | several | - | - | -
PAS_chr1-3_0081_Post_translation_PSTA_sec_BIP_NEFS_complex | 17 H2O [cytoplasm] + 17 ATP [cytoplasm] + PAS_chr1-3_0081_translocate_3 [cytoplasm] => 17 H+ [cytoplasm] + 17 Phosphate [cytoplasm] + 17 ADP [cytoplasm] + PAS_chr1-3_0081 [endoplasmic reticulum] | several | - | - | -
PAS_chr1-3_0081_Signal peptidase | H2O [cytoplasm] + PAS_chr1-3_0081_translocate_3 [cytoplasm] => PAS_chr1-3_0081 [endoplasmic reticulum] + PAS_chr1-3_0081_sp [endoplasmic reticulum] | several | - | - | -
PAS_chr1-3_0081_export sp to cytosol | PAS_chr1-3_0081_sp [endoplasmic reticulum] => PAS_chr1-3_0081_sp [cytoplasm] | several | - | - | -
PAS_chr1-3_0081_ERADM_sec_Sbh1p_Sss1p_Ssh1p_Cdc48p_Ubx2p_Ufd1p_Npl4p_complex | 8 Ubiquitin_for_Transfer [cytoplasm] + PAS_chr1-3_0081_misf_G5 [endoplasmic reticulum] => 8 Ubiquitin [cytoplasm] + PAS_chr1-3_0081_misf_G6 [cytoplasm] | several | - | - | -
PAS_chr1-3_0081_COPII_common_ERGLA_Sec12p_Sar1p_Sec23p_Sec24p_Erv29p COPII formation | PAS_chr1-3_0081_COP_coated [endoplasmic reticulum] => PAS_chr1-3_0081_COP_coated [cytoplasm] | several | - | - | -
PAS_chr1-3_0081_COPII_common_ERGLA_Ypt1p_Uso1p_bug1p_Bet3p_Bet5p_Trs20p_Trs23p_Trs31p_Trs33p COPII fusion | H2O [cytoplasm] + GTP [cytoplasm] + PAS_chr1-3_0081_COP_coated [cytoplasm] => H+ [cytoplasm] + Phosphate [cytoplasm] + GDP [cytoplasm] + PAS_chr1-3_0081 [Golgi] | several | - | - | -
PAS chr1-3 0081 mature GLER COPI formation Arf1p Gea2p Rer1p Erd2p Cop1p Sec26p Sec27p Sec21p Ret2p Sec28p Ret3p | 2 H2O [cytoplasm] + 2 GTP [cytoplasm] + PAS_chr1-3_0081_mature [Golgi] => 2 H+ [cytoplasm] + 2 Phosphate [cytoplasm] + 2 GDP [cytoplasm] + PAS_chr1-3_0081_mature_COPI_G1 [cytoplasm] | several | - | - | -
PAS chr1-3 0081 mature GLER COPI uncoating and fission Rer1p Ret2p Cop1p Sec27p Sec21p Bet1p | PAS_chr1-3_0081_mature_COPI_G1 [cytoplasm] => PAS_chr1-3_0081_mature [endoplasmic reticulum] | several | - | - | -
PAS_chr1-3_0081_mature_GLER3_final demand | PAS_chr1-3_0081_mature [endoplasmic reticulum] => PAS_chr1-3_0081_folding [endoplasmic reticulum membrane] | several | - | - | -
GAT2_PP_no_1_fwd_complex_formation | PAS_chr1-3_0081_folding [endoplasmic reticulum membrane] => GAT2_PP_no_1_fwd_complex [cytoplasm] | several | - | - | -
GAT1_PP_no_1_fwd_complex_formation | PAS_chr1-3_0081_folding [endoplasmic reticulum membrane] => GAT1_PP_no_1_fwd_complex [cytoplasm] | several | - | - | -
Importing PAS_chr1-3_0083 into n | PAS_chr1-3_0083_peptide [cytoplasm] => PAS_chr1-3_0083_peptide [nucleus] | several | - | - | -
export PAS_chr1-3_0083 subunit from n | PAS_chr1-3_0083_subunit [nucleus] => PAS_chr1-3_0083_subunit [cytoplasm] | several | - | - | -
export PAS_chr1-3_0083 subunit from n | PAS_chr1-3_0083_subunit [nucleus] => PAS_chr1-3_0083_subunit [cytoplasm] | several | - | - | -
Importing PAS_chr1-3_0094 into m | PAS_chr1-3_0094_peptide [cytoplasm] => PAS_chr1-3_0094_peptide [mitochondrion] | several | - | - | -
export PAS_chr1-3_0094 subunit from m | PAS_chr1-3_0094_subunit [mitochondrion] => PAS_chr1-3_0094_subunit [cytoplasm] | several | - | - | -
export PAS_chr1-3_0094 subunit from m | PAS_chr1-3_0094_subunit [mitochondrion] => PAS_chr1-3_0094_subunit [cytoplasm] | several | - | - | -
Importing PAS_chr1-3_0104 into m | PAS_chr1-3_0104_peptide [cytoplasm] => PAS_chr1-3_0104_peptide [mitochondrion] | several | - | - | -
export PAS_chr1-3_0104 subunit from m | PAS_chr1-3_0104_subunit [mitochondrion] => PAS_chr1-3_0104_subunit [cytoplasm] | several | - | - | -
export PAS_chr1-3_0104 subunit from m | PAS_chr1-3_0104_subunit [mitochondrion] => PAS_chr1-3_0104_subunit [cytoplasm] | several | - | - | -
PAS_chr1-3_0117_Post_translation_PSTA_sec_BIP_NEFS_complex | 2 H2O [cytoplasm] + 2 ATP [cytoplasm] + PAS_chr1-3_0117_translocate_3 [cytoplasm] => 2 H+ [cytoplasm] + 2 Phosphate [cytoplasm] + 2 ADP [cytoplasm] + PAS_chr1-3_0117 [endoplasmic reticulum] | several | - | - | -
PAS_chr1-3_0117_Signal peptidase | H2O [cytoplasm] + PAS_chr1-3_0117_translocate_3 [cytoplasm] => PAS_chr1-3_0117 [endoplasmic reticulum] + PAS_chr1-3_0117_sp [endoplasmic reticulum] | several | - | - | -
PAS_chr1-3_0117_export sp to cytosol | PAS_chr1-3_0117_sp [endoplasmic reticulum] => PAS_chr1-3_0117_sp [cytoplasm] | several | - | - | -
PAS_chr1-3_0117_Survaliancecplx formation of misfoled protein_Yos9p_Hrd1p_Hrd3p | 8 Ubiquitin_for_Transfer [cytoplasm] + PAS_chr1-3_0117_misf_G5 [endoplasmic reticulum] => 8 Ubiquitin [cytoplasm] + PAS_chr1-3_0117_misf_G6 [cytoplasm] | several | - | - | -
PAS_chr1-3_0117_COPII_common_ERGLA_Sec12p_Sar1p_Sec23p_Sec24p_Erv29p COPII formation | PAS_chr1-3_0117_COP_coated [endoplasmic reticulum] => PAS_chr1-3_0117_COP_coated [cytoplasm] | several | - | - | -
PAS_chr1-3_0117_COPII_common_ERGLA_Ypt1p_Uso1p_bug1p_Bet3p_Bet5p_Trs20p_Trs23p_Trs31p_Trs33p COPII fusion | H2O [cytoplasm] + GTP [cytoplasm] + PAS_chr1-3_0117_COP_coated [cytoplasm] => H+ [cytoplasm] + Phosphate [cytoplasm] + GDP [cytoplasm] + PAS_chr1-3_0117 [Golgi] | several | - | - | -
PAS chr1-3 0117 mature transportFromGolgiToOthercompartment | PAS_chr1-3_0117_mature [Golgi] => PAS_chr1-3_0117_folding [mitochondrion] | several | - | - | -
PAS_chr1-3_0138_Post_translation_PSTA_sec_BIP_NEFS_complex | 10 H2O [cytoplasm] + 10 ATP [cytoplasm] + PAS_chr1-3_0138_translocate_3 [cytoplasm] => 10 H+ [cytoplasm] + 10 Phosphate [cytoplasm] + 10 ADP [cytoplasm] + PAS_chr1-3_0138 [endoplasmic reticulum] | several | - | - | -
PAS_chr1-3_0138_Signal peptidase | H2O [cytoplasm] + PAS_chr1-3_0138_translocate_3 [cytoplasm] => PAS_chr1-3_0138 [endoplasmic reticulum] + PAS_chr1-3_0138_sp [endoplasmic reticulum] | several | - | - | -
PAS_chr1-3_0138_export sp to cytosol | PAS_chr1-3_0138_sp [endoplasmic reticulum] => PAS_chr1-3_0138_sp [cytoplasm] | several | - | - | -
PAS_chr1-3_0138_M9_Survaliancecplx formation of misfoled protein_Yos9p_Hrd1p_Hrd3p | 8 Ubiquitin_for_Transfer [cytoplasm] + PAS_chr1-3_0138_M9_misf_G5 [endoplasmic reticulum] => 8 Ubiquitin [cytoplasm] + PAS_chr1-3_0138_M9_misf_G6 [cytoplasm] | several | - | - | -
PAS chr1-3 0138 M9 ERAD sec Dsk2p Rad23p Png1p Uba1p complex | PAS_chr1-3_0138_M9_misf_G6 [cytoplasm] => 4 N-Acetyl-D-glucosamine 1-phosphate [cytoplasm] + 14 D-Mannose [endoplasmic reticulum] + PAS_chr1-3_0138_misfolding [cytoplasm] | several | - | - | -
PAS_chr1-3_0138_M8_COPII_common_ERGLA_Sec12p_Sar1p_Sec23p_Sec24p_Erv29p COPII formation | PAS_chr1-3_0138_M8_COP_coated [endoplasmic reticulum] => PAS_chr1-3_0138_M8_COP_coated [cytoplasm] | several | - | - | -
PAS_chr1-3_0138_M8_COPII_common_ERGLA_Ypt1p_Uso1p_bug1p_Bet3p_Bet5p_Trs20p_Trs23p_Trs31p_Trs33p COPII fusion | H2O [cytoplasm] + GTP [cytoplasm] + PAS_chr1-3_0138_M8_COP_coated [cytoplasm] => H+ [cytoplasm] + Phosphate [cytoplasm] + GDP [cytoplasm] + PAS_chr1-3_0138_M8 [Golgi] | several | - | - | -
PAS chr1-3 0138 M8 GNG G4 mature transportFromGolgiToOthercompartment | PAS_chr1-3_0138_M8_GNG_G4_mature [Golgi] => PAS_chr1-3_0138_folding [Golgi membrane] | several | - | - | -
OPMT1_no_5_fwd_complex_formation | PAS_chr1-3_0138_folding [Golgi membrane] => OPMT1_no_5_fwd_complex [cytoplasm] | several | - | - | -
OPMT2_no_5_fwd_complex_formation | PAS_chr1-3_0138_folding [Golgi membrane] => OPMT2_no_5_fwd_complex [cytoplasm] | several | - | - | -
sec_KTR_complex_formation | PAS_chr1-3_0138_folding [Golgi membrane] + PAS_chr3_0215_folding [Golgi membrane] + PAS_chr3_1162_folding [Golgi membrane] + PAS_chr2-2_0201_folding [Golgi membrane] + PAS_chr1-4_0050_folding [endoplasmic reticulum membrane] + PAS_chr2-2_0105_folding [Golgi] => sec_KTR_complex [Golgi membrane] | several | - | - | -
PAS_chr1-3_0153_Post_translation_PSTA_sec_BIP_NEFS_complex | 13 H2O [cytoplasm] + 13 ATP [cytoplasm] + PAS_chr1-3_0153_translocate_3 [cytoplasm] => 13 H+ [cytoplasm] + 13 Phosphate [cytoplasm] + 13 ADP [cytoplasm] + PAS_chr1-3_0153 [endoplasmic reticulum] | several | - | - | -
PAS_chr1-3_0153_Signal peptidase | H2O [cytoplasm] + PAS_chr1-3_0153_translocate_3 [cytoplasm] => PAS_chr1-3_0153 [endoplasmic reticulum] + PAS_chr1-3_0153_sp [endoplasmic reticulum] | several | - | - | -
PAS_chr1-3_0153_export sp to cytosol | PAS_chr1-3_0153_sp [endoplasmic reticulum] => PAS_chr1-3_0153_sp [cytoplasm] | several | - | - | -
PAS chr1-3 0153 M9 ERADM sec Sbh1p Sss1p Ssh1p Cdc48p Ubx2p Ufd1p Npl4p complex | 8 Ubiquitin_for_Transfer [cytoplasm] + PAS_chr1-3_0153_M9_misf_G5 [endoplasmic reticulum] => 8 Ubiquitin [cytoplasm] + PAS_chr1-3_0153_M9_misf_G6 [cytoplasm] | several | - | - | -
PAS chr1-3 0153 M9 ERAD sec Dsk2p Rad23p Png1p Uba1p complex | PAS_chr1-3_0153_M9_misf_G6 [cytoplasm] => 4 N-Acetyl-D-glucosamine 1-phosphate [cytoplasm] + 14 D-Mannose [endoplasmic reticulum] + PAS_chr1-3_0153_misfolding [cytoplasm] | several | - | - | -
PAS_chr1-3_0153_M8_COPII_common_ERGLA_Sec12p_Sar1p_Sec23p_Sec24p_Erv29p COPII formation | PAS_chr1-3_0153_M8_COP_coated [endoplasmic reticulum] => PAS_chr1-3_0153_M8_COP_coated [cytoplasm] | several | - | - | -
PAS_chr1-3_0153_M8_COPII_common_ERGLA_Ypt1p_Uso1p_bug1p_Bet3p_Bet5p_Trs20p_Trs23p_Trs31p_Trs33p COPII fusion | H2O [cytoplasm] + GTP [cytoplasm] + PAS_chr1-3_0153_M8_COP_coated [cytoplasm] => H+ [cytoplasm] + Phosphate [cytoplasm] + GDP [cytoplasm] + PAS_chr1-3_0153_M8 [Golgi] | several | - | - | -
PAS chr1-3 0153 M8 GNG G4 mature GLER COPI formation Arf1p Gea2p Rer1p Erd2p Cop1p Sec26p Sec27p Sec21p Ret2p Sec28p Ret3p | 2 H2O [cytoplasm] + 2 GTP [cytoplasm] + PAS_chr1-3_0153_M8_GNG_G4_mature [Golgi] => 2 H+ [cytoplasm] + 2 Phosphate [cytoplasm] + 2 GDP [cytoplasm] + PAS_chr1-3_0153_M8_GNG_G4_mature_COPI_G1 [cytoplasm] | several | - | - | -
PAS chr1-3 0153 M8 GNG G4 mature GLER COPI uncoating and fission Rer1p Ret2p Cop1p Sec27p Sec21p Bet1p | PAS_chr1-3_0153_M8_GNG_G4_mature_COPI_G1 [cytoplasm] => PAS_chr1-3_0153_mature [endoplasmic reticulum] | several | - | - | -
PAS_chr1-3_0153_M8_GNG_G4_mature_GLER3_final demand | PAS_chr1-3_0153_mature [endoplasmic reticulum] => PAS_chr1-3_0153_folding [endoplasmic reticulum membrane] | several | - | - | -
ADEt2_no_1_fwd_complex_formation | PAS_chr1-3_0153_folding [endoplasmic reticulum membrane] => ADEt2_no_1_fwd_complex [cytoplasm] | several | - | - | -
CSNt2_no_1_fwd_complex_formation | PAS_chr1-3_0153_folding [endoplasmic reticulum membrane] => CSNt2_no_1_fwd_complex [cytoplasm] | several | - | - | -
GUAt2r_no_1_fwd_complex_formation | PAS_chr1-3_0153_folding [endoplasmic reticulum membrane] => GUAt2r_no_1_fwd_complex [cytoplasm] | several | - | - | -
GUAt2r_no_1_rvs_complex_formation | PAS_chr1-3_0153_folding [endoplasmic reticulum membrane] => GUAt2r_no_1_rvs_complex [cytoplasm] | several | - | - | -
PAS_chr1-3_0156_Post_translation_PSTA_sec_BIP_NEFS_complex | 7 H2O [cytoplasm] + 7 ATP [cytoplasm] + PAS_chr1-3_0156_translocate_3 [cytoplasm] => 7 H+ [cytoplasm] + 7 Phosphate [cytoplasm] + 7 ADP [cytoplasm] + PAS_chr1-3_0156 [endoplasmic reticulum] | several | - | - | -
PAS_chr1-3_0156_Signal peptidase | H2O [cytoplasm] + PAS_chr1-3_0156_translocate_3 [cytoplasm] => PAS_chr1-3_0156 [endoplasmic reticulum] + PAS_chr1-3_0156_sp [endoplasmic reticulum] | several | - | - | -
PAS_chr1-3_0156_export sp to cytosol | PAS_chr1-3_0156_sp [endoplasmic reticulum] => PAS_chr1-3_0156_sp [cytoplasm] | several | - | - | -
PAS chr1-3 0156 OG M1 M9 ERADM sec Sbh1p Sss1p Ssh1p Cdc48p Ubx2p Ufd1p Npl4p complex | 8 Ubiquitin_for_Transfer [cytoplasm] + PAS_chr1-3_0156_OG_M1_M9_misf_G5 [endoplasmic reticulum] => 8 Ubiquitin [cytoplasm] + PAS_chr1-3_0156_OG_M1_M9_misf_G6 [cytoplasm] | several | - | - | -
PAS chr1-3 0156 OG M1 M9 ERAD sec Dsk2p Rad23p Png1p Uba1p complex | PAS_chr1-3_0156_OG_M1_M9_misf_G6 [cytoplasm] => 2 N-Acetyl-D-glucosamine 1-phosphate [cytoplasm] + 9 D-Mannose [endoplasmic reticulum] + PAS_chr1-3_0156_misfolding [cytoplasm] | several | - | - | -
PAS_chr1-3_0156_OG_M1_M8_COPII_common_ERGLA_Sec12p_Sar1p_Sec23p_Sec24p_Erv29p COPII formation | PAS_chr1-3_0156_OG_M1_M8_COP_coated [endoplasmic reticulum] => PAS_chr1-3_0156_OG_M1_M8_COP_coated [cytoplasm] | several | - | - | -
PAS_chr1-3_0156_OG_M1_M8_COPII_common_ERGLA_Ypt1p_Uso1p_bug1p_Bet3p_Bet5p_Trs20p_Trs23p_Trs31p_Trs33p COPII fusion | H2O [cytoplasm] + GTP [cytoplasm] + PAS_chr1-3_0156_OG_M1_M8_COP_coated [cytoplasm] => H+ [cytoplasm] + Phosphate [cytoplasm] + GDP [cytoplasm] + PAS_chr1-3_0156_OG_M1_M8 [Golgi] | several | - | - | -
PAS chr1-3 0156 OG M1 M8 GNG G4 GOG G1 mature GLER COPI formation Arf1p Gea2p Rer1p Erd2p Cop1p Sec26p Sec27p Sec21p Ret2p Sec28p Ret3p | 2 H2O [cytoplasm] + 2 GTP [cytoplasm] + PAS_chr1-3_0156_OG_M1_M8_GNG_G4_GOG_G1_mature [Golgi] => 2 H+ [cytoplasm] + 2 Phosphate [cytoplasm] + 2 GDP [cytoplasm] + PAS_chr1-3_0156_OG_M1_M8_GNG_G4_GOG_G1_mature_COPI_G1 [cytoplasm] | several | - | - | -
PAS chr1-3 0156 OG M1 M8 GNG G4 GOG G1 mature GLER COPI uncoating and fission Rer1p Ret2p Cop1p Sec27p Sec21p Bet1p | PAS_chr1-3_0156_OG_M1_M8_GNG_G4_GOG_G1_mature_COPI_G1 [cytoplasm] => PAS_chr1-3_0156_mature [endoplasmic reticulum] | several | - | - | -
PAS_chr1-3_0156_OG_M1_M8_GNG_G4_GOG_G1_mature_GLER3_final demand | PAS_chr1-3_0156_mature [endoplasmic reticulum] => PAS_chr1-3_0156_folding [endoplasmic reticulum membrane] | several | - | - | -
AGAT_PP_no_1_fwd_complex_formation | PAS_chr1-3_0156_folding [endoplasmic reticulum membrane] => AGAT_PP_no_1_fwd_complex [cytoplasm] | several | - | - | -
Importing PAS_chr1-3_0185 into m | PAS_chr1-3_0185_peptide [cytoplasm] => PAS_chr1-3_0185_peptide [mitochondrion] | several | - | - | -
export PAS_chr1-3_0185 subunit from m | PAS_chr1-3_0185_subunit [mitochondrion] => PAS_chr1-3_0185_subunit [cytoplasm] | several | - | - | -
export PAS_chr1-3_0185 subunit from m | PAS_chr1-3_0185_subunit [mitochondrion] => PAS_chr1-3_0185_subunit [cytoplasm] | several | - | - | -
Importing PAS_chr1-3_0190 into m | PAS_chr1-3_0190_peptide [cytoplasm] => PAS_chr1-3_0190_peptide [mitochondrion] | several | - | - | -
export PAS_chr1-3_0190 subunit from m | PAS_chr1-3_0190_subunit [mitochondrion] => PAS_chr1-3_0190_subunit [cytoplasm] | several | - | - | -
export PAS_chr1-3_0190 subunit from m | PAS_chr1-3_0190_subunit [mitochondrion] => PAS_chr1-3_0190_subunit [cytoplasm] | several | - | - | -
Importing PAS_chr1-3_0194 into m | PAS_chr1-3_0194_peptide [cytoplasm] => PAS_chr1-3_0194_peptide [mitochondrion] | several | - | - | -
export PAS_chr1-3_0194 subunit from m | PAS_chr1-3_0194_subunit [mitochondrion] => PAS_chr1-3_0194_subunit [cytoplasm] | several | - | - | -
export PAS_chr1-3_0194 subunit from m | PAS_chr1-3_0194_subunit [mitochondrion] => PAS_chr1-3_0194_subunit [cytoplasm] | several | - | - | -
Importing PAS_chr1-3_0206 into vm | PAS_chr1-3_0206_peptide [cytoplasm] => PAS_chr1-3_0206_peptide [vacuolar membrane] | several | - | - | -
export PAS_chr1-3_0206 subunit from vm | PAS_chr1-3_0206_subunit [vacuolar membrane] => PAS_chr1-3_0206_subunit [cytoplasm] | several | - | - | -
export PAS_chr1-3_0206 subunit from vm | PAS_chr1-3_0206_subunit [vacuolar membrane] => PAS_chr1-3_0206_subunit [cytoplasm] | several | - | - | -
Importing PAS_chr1-3_0210 into m | PAS_chr1-3_0210_peptide [cytoplasm] => PAS_chr1-3_0210_peptide [mitochondrion] | several | - | - | -
export PAS_chr1-3_0210 subunit from m | PAS_chr1-3_0210_subunit [mitochondrion] => PAS_chr1-3_0210_subunit [cytoplasm] | several | - | - | -
export PAS_chr1-3_0210 subunit from m | PAS_chr1-3_0210_subunit [mitochondrion] => PAS_chr1-3_0210_subunit [cytoplasm] | several | - | - | -
PAS_chr1-3_0212 Signal peptidase | H2O [cytoplasm] + PAS_chr1-3_0212_translocate_3 [cytoplasm] => PAS_chr1-3_0212 [endoplasmic reticulum] + PAS_chr1-3_0212_sp [endoplasmic reticulum] | several | - | - | -
PAS_chr1-3_0212_export sp to cytosol | PAS_chr1-3_0212_sp [endoplasmic reticulum] => PAS_chr1-3_0212_sp [cytoplasm] | several | - | - | -
PAS chr1-3 0212 OG M1 ERADM sec Sbh1p Sss1p Ssh1p Cdc48p Ubx2p Ufd1p Npl4p complex | 8 Ubiquitin_for_Transfer [cytoplasm] + PAS_chr1-3_0212_OG_M1_misf_G5 [endoplasmic reticulum] => 8 Ubiquitin [cytoplasm] + PAS_chr1-3_0212_OG_M1_misf_G6 [cytoplasm] | several | - | - | -
PAS chr1-3 0212 OG M1 ERAD sec Dsk2p Rad23p Png1p Uba1p complex | PAS_chr1-3_0212_OG_M1_misf_G6 [cytoplasm] => D-Mannose [endoplasmic reticulum] + PAS_chr1-3_0212_misfolding [cytoplasm] | several | - | - | -
PAS_chr1-3_0212_OG_M1_COPII_common_ERGLA_Sec12p_Sar1p_Sec23p_Sec24p_Erv29p COPII formation | PAS_chr1-3_0212_OG_M1_COP_coated [endoplasmic reticulum] => PAS_chr1-3_0212_OG_M1_COP_coated [cytoplasm] | several | - | - | -
PAS_chr1-3_0212_OG_M1_COPII_common_ERGLA_Ypt1p_Uso1p_bug1p_Bet3p_Bet5p_Trs20p_Trs23p_Trs31p_Trs33p COPII fusion | H2O [cytoplasm] + GTP [cytoplasm] + PAS_chr1-3_0212_OG_M1_COP_coated [cytoplasm] => H+ [cytoplasm] + Phosphate [cytoplasm] + GDP [cytoplasm] + PAS_chr1-3_0212_OG_M1 [Golgi] | several | - | - | -
PAS chr1-3 0212 OG M1 GOG G1 mature GLER COPI formation Arf1p Gea2p Rer1p Erd2p Cop1p Sec26p Sec27p Sec21p Ret2p Sec28p Ret3p | 2 H2O [cytoplasm] + 2 GTP [cytoplasm] + PAS_chr1-3_0212_OG_M1_GOG_G1_mature [Golgi] => 2 H+ [cytoplasm] + 2 Phosphate [cytoplasm] + 2 GDP [cytoplasm] + PAS_chr1-3_0212_OG_M1_GOG_G1_mature_COPI_G1 [cytoplasm] | several | - | - | -
PAS chr1-3 0212 OG M1 GOG G1 mature GLER COPI uncoating and fission Rer1p Ret2p Cop1p Sec27p Sec21p Bet1p | PAS_chr1-3_0212_OG_M1_GOG_G1_mature_COPI_G1 [cytoplasm] => PAS_chr1-3_0212_mature [endoplasmic reticulum] | several | - | - | -
PAS_chr1-3_0212_OG_M1_GOG_G1_mature_GLER3_final demand | PAS_chr1-3_0212_mature [endoplasmic reticulum] => PAS_chr1-3_0212_folding [endoplasmic reticulum membrane] | several | - | - | -
LNS14DM_no_2_fwd_complex_formation | PAS_chr1-3_0212_folding [endoplasmic reticulum membrane] => LNS14DM_no_2_fwd_complex [cytoplasm] | several | - | - | -
PAS_chr1-3_0218_Post_translation_PSTA_sec_BIP_NEFS_complex | 9 H2O [cytoplasm] + 9 ATP [cytoplasm] + PAS_chr1-3_0218_translocate_3 [cytoplasm] => 9 H+ [cytoplasm] + 9 Phosphate [cytoplasm] + 9 ADP [cytoplasm] + PAS_chr1-3_0218 [endoplasmic reticulum] | several | - | - | -
PAS_chr1-3_0218_Signal peptidase | H2O [cytoplasm] + PAS_chr1-3_0218_translocate_3 [cytoplasm] => PAS_chr1-3_0218 [endoplasmic reticulum] + PAS_chr1-3_0218_sp [endoplasmic reticulum] | several | - | - | -
PAS_chr1-3_0218_export sp to cytosol | PAS_chr1-3_0218_sp [endoplasmic reticulum] => PAS_chr1-3_0218_sp [cytoplasm] | several | - | - | -
PAS_chr1-3_0218_ERADM_sec_Sbh1p_Sss1p_Ssh1p_Cdc48p_Ubx2p_Ufd1p_Npl4p_complex | 8 Ubiquitin_for_Transfer [cytoplasm] + PAS_chr1-3_0218_misf_G5 [endoplasmic reticulum] => 8 Ubiquitin [cytoplasm] + PAS_chr1-3_0218_misf_G6 [cytoplasm] | several | - | - | -
PAS_chr1-3_0218_COPII_common_ERGLA_Sec12p_Sar1p_Sec23p_Sec24p_Erv29p COPII formation | PAS_chr1-3_0218_COP_coated [endoplasmic reticulum] => PAS_chr1-3_0218_COP_coated [cytoplasm] | several | - | - | -
PAS_chr1-3_0218_COPII_common_ERGLA_Ypt1p_Uso1p_bug1p_Bet3p_Bet5p_Trs20p_Trs23p_Trs31p_Trs33p COPII fusion | H2O [cytoplasm] + GTP [cytoplasm] + PAS_chr1-3_0218_COP_coated [cytoplasm] => H+ [cytoplasm] + Phosphate [cytoplasm] + GDP [cytoplasm] + PAS_chr1-3_0218 [Golgi] | several | - | - | -
PAS chr1-3 0218 mature GLER COPI formation Arf1p Gea2p Rer1p Erd2p Cop1p Sec26p Sec27p Sec21p Ret2p Sec28p Ret3p | 2 H2O [cytoplasm] + 2 GTP [cytoplasm] + PAS_chr1-3_0218_mature [Golgi] => 2 H+ [cytoplasm] + 2 Phosphate [cytoplasm] + 2 GDP [cytoplasm] + PAS_chr1-3_0218_mature_COPI_G1 [cytoplasm] | several | - | - | -
PAS chr1-3 0218 mature GLER COPI uncoating and fission Rer1p Ret2p Cop1p Sec27p Sec21p Bet1p | PAS_chr1-3_0218_mature_COPI_G1 [cytoplasm] => PAS_chr1-3_0218_mature [endoplasmic reticulum] | several | - | - | -
PAS_chr1-3_0218_mature_GLER3_final demand | PAS_chr1-3_0218_mature [endoplasmic reticulum] => PAS_chr1-3_0218_folding [endoplasmic reticulum membrane] | several | - | - | -
MIPCS124_SC_no_1_fwd_complex_formation | PAS_chr1-3_0218_folding [endoplasmic reticulum membrane] => MIPCS124_SC_no_1_fwd_complex [cytoplasm] | several | - | - | -
MIPCS126_SC_no_1_fwd_complex_formation | PAS_chr1-3_0218_folding [endoplasmic reticulum membrane] => MIPCS126_SC_no_1_fwd_complex [cytoplasm] | several | - | - | -
MIPCS224_SC_no_1_fwd_complex_formation | PAS_chr1-3_0218_folding [endoplasmic reticulum membrane] => MIPCS224_SC_no_1_fwd_complex [cytoplasm] | several | - | - | -
MIPCS226_SC_no_1_fwd_complex_formation | PAS_chr1-3_0218_folding [endoplasmic reticulum membrane] => MIPCS226_SC_no_1_fwd_complex [cytoplasm] | several | - | - | -
MIPCS324_SC_no_1_fwd_complex_formation | PAS_chr1-3_0218_folding [endoplasmic reticulum membrane] => MIPCS324_SC_no_1_fwd_complex [cytoplasm] | several | - | - | -
MIPCS326_SC_no_1_fwd_complex_formation | PAS_chr1-3_0218_folding [endoplasmic reticulum membrane] => MIPCS326_SC_no_1_fwd_complex [cytoplasm] | several | - | - | -
MIPCS424_SC_no_1_fwd_complex_formation | PAS_chr1-3_0218_folding [endoplasmic reticulum membrane] => MIPCS424_SC_no_1_fwd_complex [cytoplasm] | several | - | - | -
MIPCS426_SC_no_1_fwd_complex_formation | PAS_chr1-3_0218_folding [endoplasmic reticulum membrane] => MIPCS426_SC_no_1_fwd_complex [cytoplasm] | several | - | - | -
Importing PAS_chr1-3_0220 into m | PAS_chr1-3_0220_peptide [cytoplasm] => PAS_chr1-3_0220_peptide [mitochondrion] | several | - | - | -
export PAS_chr1-3_0220 subunit from m | PAS_chr1-3_0220_subunit [mitochondrion] => PAS_chr1-3_0220_subunit [cytoplasm] | several | - | - | -
export PAS_chr1-3_0220 subunit from m | PAS_chr1-3_0220_subunit [mitochondrion] => PAS_chr1-3_0220_subunit [cytoplasm] | several | - | - | -
PAS_chr1-3_0225_Post_translation_PSTA_sec_BIP_NEFS_complex | 43 H2O [cytoplasm] + 43 ATP [cytoplasm] + PAS_chr1-3_0225_translocate_3 [cytoplasm] => 43 H+ [cytoplasm] + 43 Phosphate [cytoplasm] + 43 ADP [cytoplasm] + PAS_chr1-3_0225 [endoplasmic reticulum] | several | - | - | -
PAS_chr1-3_0225_Signal peptidase | H2O [cytoplasm] + PAS_chr1-3_0225_translocate_3 [cytoplasm] => PAS_chr1-3_0225 [endoplasmic reticulum] + PAS_chr1-3_0225_sp [endoplasmic reticulum] | several | - | - | -
PAS_chr1-3_0225_export sp to cytosol | PAS_chr1-3_0225_sp [endoplasmic reticulum] => PAS_chr1-3_0225_sp [cytoplasm] | several | - | - | -
PAS chr1-3 0225 OG M1 M9 ERADM sec Sbh1p Sss1p Ssh1p Cdc48p Ubx2p Ufd1p Npl4p complex | 8 Ubiquitin_for_Transfer [cytoplasm] + PAS_chr1-3_0225_OG_M1_M9_misf_G5 [endoplasmic reticulum] => 8 Ubiquitin [cytoplasm] + PAS_chr1-3_0225_OG_M1_M9_misf_G6 [cytoplasm] | several | - | - | -
PAS chr1-3 0225 OG M1 M9 ERAD sec Dsk2p Rad23p Png1p Uba1p complex | PAS_chr1-3_0225_OG_M1_M9_misf_G6 [cytoplasm] => 2 N-Acetyl-D-glucosamine 1-phosphate [cytoplasm] + 8 D-Mannose [endoplasmic reticulum] + PAS_chr1-3_0225_misfolding [cytoplasm] | several | - | - | -
PAS_chr1-3_0225_OG_M1_M8_COPII_common_ERGLA_Sec12p_Sar1p_Sec23p_Sec24p_Erv29p COPII formation | PAS_chr1-3_0225_OG_M1_M8_COP_coated [endoplasmic reticulum] => PAS_chr1-3_0225_OG_M1_M8_COP_coated [cytoplasm] | several | - | - | -
PAS_chr1-3_0225_OG_M1_M8_COPII_common_ERGLA_Ypt1p_Uso1p_bug1p_Bet3p_Bet5p_Trs20p_Trs23p_Trs31p_Trs33p COPII fusion | H2O [cytoplasm] + GTP [cytoplasm] + PAS_chr1-3_0225_OG_M1_M8_COP_coated [cytoplasm] => H+ [cytoplasm] + Phosphate [cytoplasm] + GDP [cytoplasm] + PAS_chr1-3_0225_OG_M1_M8 [Golgi] | several | - | - | -
PAS chr1-3 0225 OG M1 M8 GNG G4 GOG G1 mature GLER COPI formation Arf1p Gea2p Rer1p Erd2p Cop1p Sec26p Sec27p Sec21p Ret2p Sec28p Ret3p | 2 H2O [cytoplasm] + 2 GTP [cytoplasm] + PAS_chr1-3_0225_OG_M1_M8_GNG_G4_GOG_G1_mature [Golgi] => 2 H+ [cytoplasm] + 2 Phosphate [cytoplasm] + 2 GDP [cytoplasm] + PAS_chr1-3_0225_OG_M1_M8_GNG_G4_GOG_G1_mature_COPI_G1 [cytoplasm] | several | - | - | -
PAS chr1-3 0225 OG M1 M8 GNG G4 GOG G1 mature GLER COPI uncoating and fission Rer1p Ret2p Cop1p Sec27p Sec21p Bet1p | PAS_chr1-3_0225_OG_M1_M8_GNG_G4_GOG_G1_mature_COPI_G1 [cytoplasm] => PAS_chr1-3_0225_mature [endoplasmic reticulum] | several | - | - | -
PAS_chr1-3_0225_OG_M1_M8_GNG_G4_GOG_G1_mature_GLER3_final demand | PAS_chr1-3_0225_mature [endoplasmic reticulum] => PAS_chr1-3_0225_folding [endoplasmic reticulum membrane] | several | - | - | -
13GS_no_2_fwd_complex_formation | PAS_chr1-3_0225_folding [endoplasmic reticulum membrane] + PAS_chr3_0602_folding [endoplasmic reticulum membrane] => 13GS_no_2_fwd_complex [cytoplasm] | several | - | - | -
PAS_chr1-3_0226 Signal peptidase | H2O [cytoplasm] + PAS_chr1-3_0226_translocate_3 [cytoplasm] => PAS_chr1-3_0226 [endoplasmic reticulum] + PAS_chr1-3_0226_sp [endoplasmic reticulum] | several | - | - | -
PAS_chr1-3_0226_export sp to cytosol | PAS_chr1-3_0226_sp [endoplasmic reticulum] => PAS_chr1-3_0226_sp [cytoplasm] | several | - | - | -
PAS_chr1-3_0226_GPI_G6_M9_Survaliancecplx formation of misfoled protein_Yos9p_Hrd1p_Hrd3p | 8 Ubiquitin_for_Transfer [cytoplasm] + PAS_chr1-3_0226_GPI_G6_M9_misf_G5 [endoplasmic reticulum] => 8 Ubiquitin [cytoplasm] + PAS_chr1-3_0226_GPI_G6_M9_misf_G6 [cytoplasm] | several | - | - | -
PAS chr1-3 0226 GPI G6 M9 ERAD sec Dsk2p Rad23p Png1p Uba1p complex | PAS_chr1-3_0226_GPI_G6_M9_misf_G6 [cytoplasm] => 2 N-Acetyl-D-glucosamine 1-phosphate [cytoplasm] + 7 D-Mannose [endoplasmic reticulum] + PAS_chr1-3_0226_misfolding [cytoplasm] | several | - | - | -
PAS_chr1-3_0226_GPI_G6_M8_COPII_GPI_ERGLB_Sec13p_Sec31p_Sec16p_Sed4p_Sec5p_Sec17p COPII formation | PAS_chr1-3_0226_GPI_G6_M8_GPI_G1_COP [endoplasmic reticulum] => PAS_chr1-3_0226_GPI_G6_M8_GPI_G2_COP [cytoplasm] | several | - | - | -
PAS_chr1-3_0226_GPI_G6_M8_COPII_GPI_ERGLB_Ypt1p_Uso1p_Bet3p_Bet5p_Trs20p_Trs23p_Trs31p_Trs33p_complex COPII fusion | H2O [cytoplasm] + GTP [cytoplasm] + PAS_chr1-3_0226_GPI_G6_M8_GPI_G2_COP [cytoplasm] => H+ [cytoplasm] + Phosphate [cytoplasm] + GDP [cytoplasm] + PAS_chr1-3_0226_GPI_G6_M8 [Golgi] | several | - | - | -
PAS chr1-3 0226 GPI G6 M8 GNG G4 mature LDSV Arf1p Sec3p Sec5p Sec6p Sec8p Sec10p Sec15p Exo70p Exo84p Sec4p Chc1p Clc1p | H2O [cytoplasm] + GTP [cytoplasm] + PAS_chr1-3_0226_GPI_G6_M8_GNG_G4_mature [Golgi] => H+ [cytoplasm] + Phosphate [cytoplasm] + GDP [cytoplasm] + PAS_chr1-3_0226_folding [cell envelope] | several | - | - | -
13GS_no_5_fwd_complex_formation | PAS_chr1-3_0226_folding [cell envelope] => 13GS_no_5_fwd_complex [cytoplasm] | several | - | - | -
PAS_chr1-3_0235_Post_translation_PSTA_sec_BIP_NEFS_complex | 10 H2O [cytoplasm] + 10 ATP [cytoplasm] + PAS_chr1-3_0235_translocate_3 [cytoplasm] => 10 H+ [cytoplasm] + 10 Phosphate [cytoplasm] + 10 ADP [cytoplasm] + PAS_chr1-3_0235 [endoplasmic reticulum] | several | - | - | -
PAS_chr1-3_0235_Signal peptidase | H2O [cytoplasm] + PAS_chr1-3_0235_translocate_3 [cytoplasm] => PAS_chr1-3_0235 [endoplasmic reticulum] + PAS_chr1-3_0235_sp [endoplasmic reticulum] | several | - | - | -
PAS_chr1-3_0235_export sp to cytosol | PAS_chr1-3_0235_sp [endoplasmic reticulum] => PAS_chr1-3_0235_sp [cytoplasm] | several | - | - | -
PAS_chr1-3_0235_Survaliancecplx formation of misfoled protein_Yos9p_Hrd1p_Hrd3p | 8 Ubiquitin_for_Transfer [cytoplasm] + PAS_chr1-3_0235_misf_G5 [endoplasmic reticulum] => 8 Ubiquitin [cytoplasm] + PAS_chr1-3_0235_misf_G6 [cytoplasm] | several | - | - | -
PAS_chr1-3_0235_COPII_common_ERGLA_Sec12p_Sar1p_Sec23p_Sec24p_Erv29p COPII formation | PAS_chr1-3_0235_COP_coated [endoplasmic reticulum] => PAS_chr1-3_0235_COP_coated [cytoplasm] | several | - | - | -
PAS_chr1-3_0235_COPII_common_ERGLA_Ypt1p_Uso1p_Bet3p_Bet5p_Trs20p_Trs23p_Trs31p_Trs33p COPII fusion | H2O [cytoplasm] + GTP [cytoplasm] + PAS_chr1-3_0235_COP_coated [cytoplasm] => H+ [cytoplasm] + Phosphate [cytoplasm] + GDP [cytoplasm] + PAS_chr1-3_0235 [Golgi] | several | - | - | -
PAS chr1-3 0235 mature GLER COPI formation Arf1p Gea2p Rer1p Erd2p Cop1p Sec26p Sec27p Sec21p Ret2p Sec28p Ret3p | 2 H2O [cytoplasm] + 2 GTP [cytoplasm] + PAS_chr1-3_0235_mature [Golgi] => 2 H+ [cytoplasm] + 2 Phosphate [cytoplasm] + 2 GDP [cytoplasm] + PAS_chr1-3_0235_mature_COPI_G1 [cytoplasm] | several | - | - | -
PAS chr1-3 0235 mature GLER COPI uncoating and fission Rer1p Ret2p Cop1p Sec27p Sec21p Bet1p | PAS_chr1-3_0235_mature_COPI_G1 [cytoplasm] => PAS_chr1-3_0235_mature [endoplasmic reticulum] | several | - | - | -
Importing PAS_chr1-3_0238 into m | PAS_chr1-3_0238_peptide [cytoplasm] => PAS_chr1-3_0238_peptide [mitochondrion] | several | - | - | -
export PAS_chr1-3_0238 subunit from m | PAS_chr1-3_0238_subunit [mitochondrion] => PAS_chr1-3_0238_subunit [cytoplasm] | several | - | - | -
export PAS_chr1-3_0238 subunit from m | PAS_chr1-3_0238_subunit [mitochondrion] => PAS_chr1-3_0238_subunit [cytoplasm] | several | - | - | -
Importing PAS_chr1-3_0244 into m | PAS_chr1-3_0244_peptide [cytoplasm] => PAS_chr1-3_0244_peptide [mitochondrion] | several | - | - | -
export PAS_chr1-3_0244 subunit from m | PAS_chr1-3_0244_subunit [mitochondrion] => PAS_chr1-3_0244_subunit [cytoplasm] | several | - | - | -
export PAS_chr1-3_0244 subunit from m | PAS_chr1-3_0244_subunit [mitochondrion] => PAS_chr1-3_0244_subunit [cytoplasm] | several | - | - | -
PAS_chr1-3_0248_Post_translation_PSTA_sec_BIP_NEFS_complex | 6 H2O [cytoplasm] + 6 ATP [cytoplasm] + PAS_chr1-3_0248_translocate_3 [cytoplasm] => 6 H+ [cytoplasm] + 6 Phosphate [cytoplasm] + 6 ADP [cytoplasm] + PAS_chr1-3_0248 [endoplasmic reticulum] | several | - | - | -
PAS_chr1-3_0248_Signal peptidase | H2O [cytoplasm] + PAS_chr1-3_0248_translocate_3 [cytoplasm] => PAS_chr1-3_0248 [endoplasmic reticulum] + PAS_chr1-3_0248_sp [endoplasmic reticulum] | several | - | - | -
PAS_chr1-3_0248_export sp to cytosol | PAS_chr1-3_0248_sp [endoplasmic reticulum] => PAS_chr1-3_0248_sp [cytoplasm] | several | - | - | -
PAS_chr1-3_0248_ERADM_sec_Sbh1p_Sss1p_Ssh1p_Cdc48p_Ubx2p_Ufd1p_Npl4p_complex | 8 Ubiquitin_for_Transfer [cytoplasm] + PAS_chr1-3_0248_misf_G5 [endoplasmic reticulum] => 8 Ubiquitin [cytoplasm] + PAS_chr1-3_0248_misf_G6 [cytoplasm] | several | - | - | -
PAS_chr1-3_0248_COPII_common_ERGLA_Sec12p_Sar1p_Sec23p_Sec24p_Erv29p COPII formation | PAS_chr1-3_0248_COP_coated [endoplasmic reticulum] => PAS_chr1-3_0248_COP_coated [cytoplasm] | several | - | - | -
PAS_chr1-3_0248_COPII_common_ERGLA_Ypt1p_Uso1p_bug1p_Bet3p_Bet5p_Trs20p_Trs23p_Trs31p_Trs33p COPII fusion | H2O [cytoplasm] + GTP [cytoplasm] + PAS_chr1-3_0248_COP_coated [cytoplasm] => H+ [cytoplasm] + Phosphate [cytoplasm] + GDP [cytoplasm] + PAS_chr1-3_0248 [Golgi] | several | - | - | -
PAS chr1-3 0248 mature GLER COPI formation Arf1p Gea2p Rer1p Erd2p Cop1p Sec26p Sec27p Sec21p Ret2p Sec28p Ret3p | 2 H2O [cytoplasm] + 2 GTP [cytoplasm] + PAS_chr1-3_0248_mature [Golgi] => 2 H+ [cytoplasm] + 2 Phosphate [cytoplasm] + 2 GDP [cytoplasm] + PAS_chr1-3_0248_mature_COPI_G1 [cytoplasm] | several | - | - | -
PAS chr1-3 0248 mature GLER COPI uncoating and fission Rer1p Ret2p Cop1p Sec27p Sec21p Bet1p | PAS_chr1-3_0248_mature_COPI_G1 [cytoplasm] => PAS_chr1-3_0248_mature [endoplasmic reticulum] | several | - | - | -
PAS_chr1-3_0248_mature_GLER3_final demand | PAS_chr1-3_0248_mature [endoplasmic reticulum] => PAS_chr1-3_0248_folding [endoplasmic reticulum membrane] | several | - | - | -
DOLASNT_no_1_fwd_complex_formation | PAS_chr1-4_0685_folding [endoplasmic reticulum membrane] + PAS_chr2-1_0423_folding [endoplasmic reticulum membrane] + PAS_chr1-3_0248_folding [endoplasmic reticulum membrane] + PAS_chr2-2_0346_folding [endoplasmic reticulum membrane] + PAS_chr3_0741_folding [endoplasmic reticulum membrane] + PAS_chr3_1142_folding [endoplasmic reticulum membrane] + PAS_chr4_0610_folding [endoplasmic reticulum membrane] => DOLASNT_no_1_fwd_complex [cytoplasm] | several | - | - | -
Importing PAS_chr1-3_0250 into m | PAS_chr1-3_0250_peptide [cytoplasm] => PAS_chr1-3_0250_peptide [mitochondrion] | several | - | - | -

Subsystem: Transport